AGORA2 Escherichia coli KTE147: Aminobenzoate degradation
Organism: Escherichia coli KTE147
6 reactions and 6 genes.

1. 4 hydroxybenzoate carboxy lyase phenol forming
   4-hydroxybenzoate + proton <-> Carbon dioxide + Phenol  (cytosol)
   Genes: A313_RS08440
   MetaNetX MNXR7063

2. 4-Nitrophenyl phosphate phosphohydrolase, EC 3.1.3.1, 3.1.3.2, 3.1.3.41
   4-nitrophenyl phosphate(2-) + Water -> proton + hydrogenphosphate + 4-Hydroxynitrobenzene, p-Nitrophenol  (cytosol)
   Genes: A313_RS05160 or WP_000814388.1
   MetaNetX MNXR6332

3. ATP:anthranilate N-adenylyltransferase
   anthranilate + ATP <-> N-Adenylylanthranilate + Diphosphate  (cytosol)
   Genes: A313_RS06225

4. 4-aminobenzoate,NADPH:oxygen oxidoreductase (1-hydroxylating, decarboxylating)
   4-Aminobenzoate + 2 proton + Nicotinamide adenine dinucleotide phosphate - reduced + O2 -> 4-Aminophenol + Carbon dioxide + Water + Nicotinamide adenine dinucleotide phosphate  (cytosol)
   Genes: A313_RS07625

5. 4-aminobenzoate,NADH:oxygen oxidoreductase (1-hydroxylating, decarboxylating)
   4-Aminobenzoate + 2 proton + Nicotinamide adenine dinucleotide - reduced + O2 -> 4-Aminophenol + Carbon dioxide + Water + Nicotinamide adenine dinucleotide  (cytosol)
   Genes: A313_RS07625

6. Acylamide aminohydrolase, EC 3.5.1.4
   Benzamide + Water -> benzoate + Ammonium  (cytosol)
   Genes: A313_RS05845
   MetaNetX MNXR93869

Genes: A313_RS08440, A313_RS05160, WP_000814388.1, A313_RS06225, A313_RS07625, A313_RS05845